Organism: Mus musculus
Category: Metabolic

## Summary
A triglyceride (TG, triacylglycerol, TAG, or triacylglyceride) is an ester derived from glycerol and three fatty acids. Triglycerides are the main constituents of body fat in humans and other animals, as well as vegetable fat. They are also present in the blood to enable the bidirectional transference of adipose fat and blood glucose from the liver, and are a major component of human skin oils (Wikipedia). De novo biosynthesis of triglycerides is also known as the phosphatidic acid pathway, and it is mainly associated with the liver and adipose tissue. All membrane-localized enzymes are coloured dark green in the image. First, dihydroxyacetone phosphate (or glycerone phosphate) from glycolysis is used by the cytosolic enzyme glycerol-3-phosphate dehydrogenase [NAD(+)] to synthesize sn-glycerol 3-phosphate. Second, the mitochondrial outer membrane enzyme glycerol-3-phosphate acyltransferase esterifies an acyl-group to the sn-1 position of sn-glycerol 3-phosphate to form 1-acyl-sn-glycerol 3-phosphate (lysophosphatidic acid or LPA). The next three steps are localized to the endoplasmic reticulum membrane. The enzyme 1-acyl-sn-glycerol-3-phosphate acyltransferase converts LPA into phosphatidic acid (1,2-diacyl-sn-glycerol 3-phosphate) by esterifying an acyl-group to the sn-2 position of the glycerol backbone. Next, magnesium-dependent phosphatidate phosphatase catalyzes the conversion of phosphatidic acid into diacylglycerol. Last, the enzyme diacylglycerol O-acyltransferase synthesizes triacylglycerol from diacylglycerol and a fatty acyl-CoA.

## Steps
1. NADH + Dihydroxyacetone phosphate + Hydrogen Ion => NAD + Glycerol 3-phosphate; catalyst: Glycerol-3-phosphate dehydrogenase [NAD(+)], cytoplasmic (Gpd1)
2. Myristoleoyl-CoA + Glycerol 3-phosphate => Coenzyme A + LPA(14:1(9Z)/0:0); catalyst: Glycerol-3-phosphate acyltransferase 1, mitochondrial (Gpam)
3. Transport: LPA(14:1(9Z)/0:0) [Mitochondrial Outer Membrane] => LPA(14:1(9Z)/0:0) [Endoplasmic Reticulum Membrane]
4. Myristoleoyl-CoA + LPA(14:1(9Z)/0:0) => Coenzyme A + PA(14:1(9Z)/14:1(9Z)); catalyst: 1-acyl-sn-glycerol-3-phosphate acyltransferase beta (Agpat2)
5. Water + PA(14:1(9Z)/14:1(9Z)) => DG(14:1(9Z)/14:1(9Z)/0:0) + Phosphate; catalyst: Phosphatidate phosphatase LPIN1 (Lpin1)
6. DG(14:1(9Z)/14:1(9Z)/0:0) + Docosanoyl-CoA => Coenzyme A + TG(14:1(9Z)/14:1(9Z)/22:0); catalyst: Diacylglycerol O-acyltransferase 1 (Dgat1)

## Linked pathways
Glycolysis via Dihydroxyacetone phosphate

## Proteins
Diacylglycerol O-acyltransferase 1 (Dgat1, Q9Z2A7); Glycerol-3-phosphate acyltransferase 1, mitochondrial (Gpam, Q61586); Phosphatidate phosphatase LPIN1 (Lpin1, Q91ZP3); 1-acyl-sn-glycerol-3-phosphate acyltransferase beta (Agpat2, Q8K3K7); Glycerol-3-phosphate dehydrogenase [NAD(+)], cytoplasmic (Gpd1, P13707)

## Metabolites
Coenzyme A; DG(14:1(9Z)/14:1(9Z)/0:0); Dihydroxyacetone phosphate; Docosanoyl-CoA; Glycerol 3-phosphate; Hydrogen Ion; LPA(14:1(9Z)/0:0); Myristoleoyl-CoA; NAD; NADH; PA(14:1(9Z)/14:1(9Z)); Phosphate; TG(14:1(9Z)/14:1(9Z)/22:0); Water

Pathway: De Novo Triacylglycerol Biosynthesis TG(14:1(9Z)/14:1(9Z)/22:0) (SMP0064356, PW065366)